AGORA2 Staphylococcus aureus M0192: Beta-alanine metabolism
Organism: Staphylococcus aureus M0192
4 reactions and 3 genes.

reaction | equation | compartment | EC | gene rule | PMID
ABUTD: Aminobutyraldehyde Dehydrogenase | 4-Aminobutanal + H2O + NAD+ => 4-Aminobutanoate + 2 H+ + NADH | cytosol | 1.2.1.-, 1.2.1.19, 1.2.1.3 | SWW_RS14050 or SWW_RS13155 | -
ABUTR: 4-Aminobutyraldehyde:nad[c]+ oxidoreductase | 4-Aminobutanal + H2O + NADP+ <=> 4-Aminobutanoate + 2 H+ + NADPH | cytosol | 1.2.1.3 | SWW_RS14050 or SWW_RS13155 | -
ASP1DC: Aspartate 1-Decarboxylase | L-aspartate + H+ => beta-alanine + CO2 | cytosol | 4.1.1.11, 4.1.1.15 | 1157014.3.2459.peg | -
BAMPPALDOX: Beta-Aminopropion Aldehyde:NAD+ Oxidoreductase | beta-Aminopropion aldehyde + H2O + NAD+ => beta-alanine + 2 H+ + NADH | cytosol | - | SWW_RS13155 or SWW_RS14050 | -

Genes: SWW_RS14050, SWW_RS13155, 1157014.3.2459.peg